Murein Biosynthesis in an organism or community that the file does not name
Subsystem of SRR9220675.asm1 (Gibbons-Lab/2021_microbiome_course_data), a genome-scale metabolic model of an organism or community that the file does not name. It holds 12 reactions and 6 genes.
The model file names no subsystems; reactions are grouped by the subsystem or pathway that their identifiers have in BiGG, VMH, KEGG or MetaCyc, so a group may be only a fragment of its pathway.

- H2O + Two linked disacharide pentapeptide and tripeptide murein units (uncrosslinked, middle of chain) => D-Alanine + Two linked disacharide tetrapeptide and tripeptide murein units (uncrosslinked, middle of chain) in the periplasm. Murein D,D-carboxypeptidase (murein5p3p) (periplasm) (EC 3.4.16.4), encoded by k141_67_40. MetaNetX MNXR143209.
- H2O + Two linked disacharide tetrapeptide and tripeptide murein units (uncrosslinked, middle of chain) => D-Alanine + Two linked disacharide tripeptide murein units (uncrosslinked, middle of chain) in the periplasm. Murein L,D-carboxypeptidase (murein4p3p) (periplasm) (EC 3.4.17.13), no gene assigned. MetaNetX MNXR143240.
- 2 Undecaprenyl-diphospho-N-acetylmuramoyl-(N-acetylglucosamine)-L-ala-D-glu-meso-2,6-diaminopimeloyl-D-ala-D-ala [cytosol] => 2 H+ [cytosol] + Two linked disacharide pentapeptide murein units (uncrosslinked, middle of chain) [periplasm] + 2 Undecaprenyl diphosphate [cytosol]. Murein polymerizing transglycosylase, encoded by k141_22_11 or k141_22_15 or k141_82_75 or (k141_22_15 and k141_82_75). MetaNetX MNXR143249.
- Two linked disacharide pentapeptide murein units (uncrosslinked, middle of chain) => D-Alanine + Two disacharide linked murein units, pentapeptide crosslinked tetrapeptide (A2pm->D-ala) (middle of chain) in the periplasm. Murein crosslinking transpeptidase 1A:(A2pm->D-ala) (periplasm), encoded by k141_22_11 or k141_68_19 or k141_71_10 or k141_82_75. MetaNetX MNXR101426.
- H2O + Two disacharide linked murein units, pentapeptide crosslinked tetrapeptide (A2pm->D-ala) (middle of chain) => D-Alanine + Two disacharide linked murein units, tetrapeptide corsslinked tetrapeptide (A2pm->D-ala) (middle of chain) in the periplasm. Murein D,D-carboxypeptidase (murein5px4p) (periplasm) (EC 3.4.16.4), encoded by k141_67_40. MetaNetX MNXR143206.
- Two linked disacharide pentapeptide murein units (uncrosslinked, middle of chain) => D-Alanyl-D-alanine + Two disacharide linked murein units, pentapeptide corsslinked tripeptide (A2pm->A2pm) (middle of chain) in the periplasm. Murein crosslinking transpeptidase 1B:(A2pm->A2pm) (periplasm), encoded by k141_68_19 or k141_82_75. MetaNetX MNXR143204.
- H2O + Two linked disacharide pentapeptide murein units (uncrosslinked, middle of chain) => D-Alanine + Two linked disacharide pentapeptide and tetrapeptide murein units (uncrosslinked, middle of chain) in the periplasm. Murein D,D-carboxypeptidase (murein5p5p) (periplasm) (EC 3.4.16.4), encoded by k141_67_40. MetaNetX MNXR101431.
- H2O + Two linked disacharide pentapeptide and tetrapeptide murein units (uncrosslinked, middle of chain) => D-Alanine + Two linked disacharide tetrapeptide murein units (uncrosslinked, middle of chain) in the periplasm. Murein D,D-carboxypeptidase (murein5p4p) (periplasm) (EC 3.4.16.4), encoded by k141_67_40. MetaNetX MNXR143208.
- H2O + Two linked disacharide tetrapeptide murein units (uncrosslinked, middle of chain) => D-Alanine + Two linked disacharide tetrapeptide and tripeptide murein units (uncrosslinked, middle of chain) in the periplasm. Murein L,D-carboxypeptidase (murein4p4p) (periplasm) (EC 3.4.17.13), no gene assigned. MetaNetX MNXR143238.
- Two linked disacharide pentapeptide murein units (uncrosslinked, middle of chain) [periplasm] + Undecaprenyl-diphospho-N-acetylmuramoyl-(N-acetylglucosamine)-L-ala-D-glu-meso-2,6-diaminopimeloyl-D-ala-D-ala [cytosol] => H+ [cytosol] + Three linked disacharide pentapeptide murein units (uncrosslinked, middle of chain) [periplasm] + Undecaprenyl diphosphate [cytosol]. Murein polymerizing transglycosylase 2 (three linked units), encoded by k141_22_15 or k141_82_75 or (k141_22_15 and k141_82_75). MetaNetX MNXR143250.
- Three linked disacharide pentapeptide murein units (uncrosslinked, middle of chain) => 2 D-Alanine + Three disacharide linked murein units (pentapeptide crosslinked tetrapeptide (A2pm->D-ala) tetrapeptide corsslinked tetrapeptide (A2pm->D-ala)) (middle of chain) in the periplasm. Murein crosslinking transpeptidase 1A:(A2pm->D-ala) (periplasm), encoded by k141_22_11 or k141_68_19 or k141_71_10 or k141_82_75. MetaNetX MNXR143205.
- H2O + Three disacharide linked murein units (pentapeptide crosslinked tetrapeptide (A2pm->D-ala) tetrapeptide corsslinked tetrapeptide (A2pm->D-ala)) (middle of chain) => D-Alanine + Three disacharide linked murein units (tetrapeptide crosslinked tetrapeptide (A2pm->D-ala) & tetrapeptide corsslinked tetrapeptide (A2pm->D-ala)) (middle of chain) in the periplasm. Murein D,D-carboxypeptidase (murein5px4px4p) (periplasm) (EC 3.4.16.4), encoded by k141_67_40. MetaNetX MNXR143207.